EMBL GEMs Desulfovibrio cf magneticus IFRC170: Reactions with no subsystem
Organism: Desulfovibrio cf magneticus IFRC170
21 reactions and 19 genes.

1. L-alanine dehydrogenase, EC 1.4.1.1
   H+ + Nicotinamide adenine dinucleotide - reduced + Ammonium + Pyruvate → L-Alanine + H2O + Nicotinamide adenine dinucleotide  (cytosol)
   Genes: WP_024825626.1

2. Biomass reaction
   0.000215957 10-Formyltetrahydrofolate + 0.497466 L-Alanine + 0.000215957 S-Adenosyl-L-methionine + 0.286451 L-Arginine + 0.233442 L-Asparagine + 0.233442 L-Aspartate + 52.4155 ATP + 0.00504062 Calcium + 0.00504062 Chloride + 0.000557809 Coenzyme A + 9.68419e-05 Co2+ + 0.129292 CTP + 0.000686609 Cu2+ + 0.0886878 L-Cysteine + 0.0253397 DATP + 0.0261638 DCTP + 0.0261638 DGTP + 0.0253397 DTTP + 0.000215957 Flavin adenine dinucleotide oxidized + 0.00650293 Fe2+ + 0.00756142 Fe3+ + 0.254849 L-Glutamine + 0.254849 L-Glutamate + 0.59329 Glycine + 0.208303 GTP + 47.0666 H2O + 0.0917461 L-Histidine + 0.281354 L-Isoleucine + 0.189029 Potassium + 0.436303 L-Leucine + 0.332324 L-Lysine + 0.148832 L-Methionine + 0.00840103 Magnesium + 0.000215957 5,10-Methylenetetrahydrofolate + 0.000669178 Mn2+ + 9.68419e-05 Menaquinol 8 + 0.00177318 Nicotinamide adenine dinucleotide + 0.000432883 Nicotinamide adenine dinucleotide phosphate + 0.179414 L-Phenylalanine + 0.214074 L-Proline + 0.000215957 Pyridoxal 5'-phosphate + 0.000215957 Riboflavin + 0.208977 L-Serine + 0.004201 Sulfate + 0.000215957 5,6,7,8-Tetrahydrofolate + 0.000215957 Thiamine diphosphate + 0.245675 L-Threonine + 0.0550478 L-Tryptophan + 0.133541 L-Tyrosine + 0.0968419 Undecaprenyl-diphospho-N-acetylmuramoyl-(N-acetylglucosamine)-L-ala-D-glu-meso-2,6-diaminopimeloyl-D-ala-D-ala + 0.139553 UTP + 0.409798 L-Valine + 0.000330231 Zinc → 52.2462 ADP + 52.2462 H+ + 52.242 Phosphate + 0.749462 Diphosphate  (cytosol)

3. Alcohol dehydrogenase (propanol), EC 1.1.1.202
   Nicotinamide adenine dinucleotide + 1-Propanol ⇌ H+ + Nicotinamide adenine dinucleotide - reduced + Propanal  (cytosol)
   Genes: WP_024823928.1 or WP_024824268.1

4. Arsenate reductase (thioredoxin), EC 1.20.4.4
   Arsenate + Reduced thioredoxin → Arsenite + H2O + Oxidized thioredoxin  (cytosol)
   Genes: WP_024824274.1

5. 4 carboxymuconolactone decarboxylase, EC 4.1.1.44
   4-Carboxymuconolactone → CO2 + H+ + 5-Oxo-4,5-dihydrofuran-2-acetate  (cytosol)
   Genes: WP_024824743.1

6. Cysteine transaminase irreversible, EC 2.6.1.3
   L-Glutamate + Mercaptopyruvate → 2-Oxoglutarate + L-Cysteine  (cytosol)
   Genes: WP_081755646.1

7. Cysteine lyase (nadph)
   L-Cysteine + H+ + Nicotinamide adenine dinucleotide phosphate - reduced → L-Alanine + Hydrogen sulfide + Nicotinamide adenine dinucleotide phosphate  (cytosol)
   Genes: WP_024823148.1

8. SCYSSL
   2 Reduced glutathione + S-Sulfo-L-cysteine ⇌ L-Cysteine + Oxidized glutathione + H+ + Sulfite  (cytosol)

9. Cystathionine b synthase
   L-Homocysteine + L-Serine → H2O + L Cystathionine  (cytosol)

10. Cystathionine g lyase
   H2O + L Cystathionine → 2-Oxobutanoate + L-Cysteine + Ammonium  (cytosol)
   Genes: WP_024823532.1

11. NAD(P)H-flavin oxidoreductase, EC 1.5.1.39
   Reduced FMN + Nicotinamide adenine dinucleotide phosphate → FMN + H+ + Nicotinamide adenine dinucleotide phosphate - reduced  (cytosol)

12. Glutaredoxin reductase, EC 1.8.4.2
   Glutaredoxin (oxidized) + 2 Reduced glutathione → Glutaredoxin (reduced) + Oxidized glutathione  (cytosol)
   Genes: WP_024826053.1

13. IMP cyclohydrolase, EC 3.5.4.10
   5-Formamido-1-(5-phospho-D-ribosyl)imidazole-4-carboxamide → H2O + IMP  (cytosol)
   Genes: WP_024824168.1

14. Acetohydroxy acid isomeroreductase, EC 1.1.1.86
   (S)-2-Acetolactate + H+ + Nicotinamide adenine dinucleotide phosphate - reduced → (R)-2,3-Dihydroxy-3-methylbutanoate + Nicotinamide adenine dinucleotide phosphate  (cytosol)
   Genes: WP_024826648.1

15. 3-ketoacyl-CoA thiolase, EC 2.3.1.9
   3-Oxohexadecanoyl-CoA + Coenzyme A → Acetyl-CoA + Tetradecanoyl-CoA (n-C14:0CoA)  (cytosol)

16. Pyruvate synthase
   Coenzyme A + Pyruvate + Ferredoxin (oxidized form 4:2) ⇌ Acetyl-CoA + CO2 + H+ + Ferredoxin (reduced form 4:2)  (cytosol)
   Genes: WP_024826403.1

17. Ferredoxin : nadp reductase
   H+ + Nicotinamide adenine dinucleotide - reduced + 2 Nicotinamide adenine dinucleotide phosphate + Ferredoxin (reduced form 4:2) → Nicotinamide adenine dinucleotide + 2 Nicotinamide adenine dinucleotide phosphate - reduced + Ferredoxin (oxidized form 4:2)  (cytosol)
   Genes: WP_024825606.1

18. Acetaldehyde:ferredoxin oxidoreductase
   Acetaldehyde + H2O + Ferredoxin (oxidized form 4:2) → Acetate + 3 H+ + Ferredoxin (reduced form 4:2)  (cytosol)
   Genes: WP_024825935.1

19. Nitrogenase
   16 ATP + 16 H2O + 4 Ferredoxin (reduced form 4:2) + Nitrogen → 16 ADP + 6 H+ + H2 + 2 Ammonium + 16 Phosphate + 4 Ferredoxin (oxidized form 4:2)  (cytosol)
   Genes: WP_024826811.1 and WP_024826814.1 and WP_024826815.1

20. Phosphoglycerate kinase
   3-Phospho-D-glyceroyl phosphate + ADP ⇌ 3-Phospho-D-glycerate + ATP  (cytosol)
   Genes: WP_024826106.1

21. Phosphoglycerate mutase, EC 5.4.2.12
   3-Phospho-D-glycerate ⇌ D-Glycerate 2-phosphate  (cytosol)
   Genes: WP_024825551.1